Sulfur metabolism in Escherichia coli O104 H4 str Ec11 9450
Subsystem of AGORA2 Escherichia coli O104 H4 str Ec11 9450, a genome-scale metabolic model of Escherichia coli O104 H4 str Ec11 9450, version 2.01. It holds 13 reactions and 21 genes.

reaction | equation | compartment | EC | gene rule | PMID
S-Alkyl-L-cysteine S-oxide alkyl-sulfenate-lyase | S-Alkyl-L-cysteine S-oxide <-> 2-aminoacrylic acid + Alkyl sulfenate | cytosol | - | MO3_RS14840 or WP_001315867.1 | -
Adenosine phosphosulfate reductase (Menaquinol) | Menaquinol 8 + Phosphoadenosine phosphosulfate -> 2 H+ + Menaquinone 8 + adenosine 3,5-bismonophosphate(4-) + Sulfite | cytosol | 1.8.4.8 | 1240758.3.1706_12.peg | -
sulfite reductase (NADPH2) | 5 H+ + 3 NADPH + Sulfite -> 3 H2O + Hydrogen sulfide + 3 NADP+ | cytosol | 1.8.1.2 | 1240758.3.1707_14.peg or 1240758.3.1708_15.peg | -
Thiosulfate thiol sulfurtransferase | 2 Reduced glutathione + thiosulfate(2-) <-> Oxidized glutathione + Hydrogen sulfide + Sulfite | cytosol | - | WP_000144575.1 | -
Thiosulfate Sulfurtransferase | hydrogen cyanide + thiosulfate(2-) <-> H+ + Sulfite + thiocyanate | cytosol | 2.8.1.1 | MO3_RS12915 | -
thiol-containing-reductant:hydroperoxide oxidoreductase | 2 Aryl thiol + Hydroperoxide <-> H2O + alcohol + Oxidized thiol-containing reductant (R-S-S-R) | cytosol | - | WP_001068682.1 | -
S-Methyl-3-phospho-1-thio-D-glycerate phosphohydrolase | H2O + S-Methyl-3-phospho-1-thio-D-glycerate <-> H+ + S-Methyl-1-thio-D-glycerate + phosphate | cytosol | - | WP_000032688.1 or MO3_RS13120 | -
Sulfoacetaldehyde acetyltransferase | phosphate + Sulfoacetaldehyde -> Acetyl phosphate + H+ + Sulfite | cytosol | 2.3.3.15 | WP_001285908.1 or MO3_RS05815 | -
Sulfate adenyltransferase | ATP + GTP + H2O + sulfate -> 5-adenylyl sulfate(2-) + GDP + phosphate + Diphosphate | cytosol | 2.7.7.4 | MO3_RS16530 and (MO3_RS16525 or WP_000372108.1) | -
Taurine dioxygenase | 2-Oxoglutarate + O2 + Taurine -> Aminoacetaldehyde + CO2 + H+ + Sulfite + Succinate | cytosol | 1.14.11.17 | MO3_RS05660 | -
FMN-dependent monooxygenase taurine | Reduced FMN + O2 + Taurine -> Aminoacetaldehyde + FMN + H2O + H+ + Sulfite | cytosol | - | WP_000055996.1 or MO3_RS02765 | -
AMP,sulfite:thioredoxin-disulfide oxidoreductase(adenosine-5-phosphosulfate-forming) | H2O + Phosphoadenosine phosphosulfate + Reduced thioredoxin -> AMP + 2 H+ + phosphate + Sulfite + Oxidized thioredoxin | cytosol | 1.8.4.10 | unknown gene and MO3_RS16465 | -
Thioredoxin reductase (EC 1.8.1.9) | H+ + NADPH + Oxidized thioredoxin <-> NADP+ + Reduced thioredoxin | cytosol | 1.8.1.9 | WP_000537418.1 or MO3_RS03005 | -

Genes: MO3_RS14840, WP_001315867.1, 1240758.3.1706_12.peg, WP_001068682.1, WP_000032688.1, MO3_RS13120, MO3_RS16465, WP_001285908.1, MO3_RS05815, MO3_RS16530, MO3_RS16525, WP_000372108.1, 1240758.3.1707_14.peg, 1240758.3.1708_15.peg, MO3_RS05660, WP_000055996.1, MO3_RS02765, MO3_RS12915, WP_000537418.1, MO3_RS03005, WP_000144575.1